One subsystem of ViNE (diCenzo-GC/ViNE_Reconstruction), a genome-scale metabolic model of an organism or community that the file does not name: 38 reactions and 65 genes.

1. Phosphogluconate dehydrogenase (decarboxylating)
   Leave_NADP[C] + Leave_CPD-2961[C] -> Leave_CARBON-DIOXIDE[C] + Leave_NADPH[C] + Leave_RIBULOSE-5P[C]  (C)
   Genes: Leave_MtrunA17Chr8g0387771 or Leave_MtrunA17Chr8g0347681 or Leave_MtrunA17Chr7g0220581 or Leave_MtrunA17Chr8g0380761 or Leave_MtrunA17Chr6g0456081 or Leave_MtrunA17Chr6g0456091

2. ribose-5-phosphate isomerase
   Leave_RIBOSE-5P[C] <-> Leave_RIBULOSE-5P[C]  (C)
   Genes: Leave_MtrunA17Chr2g0293571

3. glucose-6-phosphate dehydrogenase
   Leave_NADP[H] + Leave_GLC-6-P[H] -> Leave_PROTON[H] + Leave_NADPH[H] + Leave_D-6-P-GLUCONO-DELTA-LACTONE[H]  (H)
   Genes: Leave_MtrunA17Chr6g0458971 or Leave_MtrunA17Chr4g0044781 or Leave_MtrunA17Chr7g0228591 or Leave_MtrunA17Chr8g0356771 or Leave_MtrunA17Chr7g0271531 or Leave_MtrunA17Chr8g0341321 or Leave_MtrunA17Chr7g0222441 or Leave_MtrunA17Chr8g0358431

4. 6-phosphogluconolactonase
   Leave_WATER[H] + Leave_D-6-P-GLUCONO-DELTA-LACTONE[H] -> Leave_PROTON[H] + Leave_CPD-2961[H]  (H)
   Genes: Leave_MtrunA17Chr1g0158811 or Leave_MtrunA17Chr1g0158821 or Leave_MtrunA17Chr3g0127471

5. Phosphogluconate dehydrogenase (decarboxylating)
   Leave_NADP[H] + Leave_CPD-2961[H] -> Leave_CARBON-DIOXIDE[H] + Leave_NADPH[H] + Leave_RIBULOSE-5P[H]  (H)
   Genes: Leave_MtrunA17Chr8g0387771 or Leave_MtrunA17Chr8g0347681 or Leave_MtrunA17Chr7g0220581 or Leave_MtrunA17Chr8g0380761 or Leave_MtrunA17Chr6g0456081 or Leave_MtrunA17Chr6g0456091

6. ribose-5-phosphate isomerase
   Leave_RIBOSE-5P[H] <-> Leave_RIBULOSE-5P[H]  (H)
   Genes: Leave_MtrunA17Chr2g0293571

7. transaldolase
   Leave_GAP[H] + Leave_D-SEDOHEPTULOSE-7-P[H] <-> Leave_FRUCTOSE-6P[H] + Leave_ERYTHROSE-4P[H]  (H)
   Genes: Leave_MtrunA17Chr8g0385641 or Leave_MtrunA17Chr4g0056491 or Leave_MtrunA17Chr7g0214741

8. Phosphogluconate dehydrogenase (decarboxylating)
   Root_NADP[C] + Root_CPD-2961[C] -> Root_CARBON-DIOXIDE[C] + Root_NADPH[C] + Root_RIBULOSE-5P[C]  (C)
   Genes: Root_MtrunA17Chr8g0387771 or Root_MtrunA17Chr8g0347681 or Root_MtrunA17Chr7g0220581 or Root_MtrunA17Chr8g0380761 or Root_MtrunA17Chr6g0456081 or Root_MtrunA17Chr6g0456091

9. ribose-5-phosphate isomerase
   Root_RIBOSE-5P[C] <-> Root_RIBULOSE-5P[C]  (C)
   Genes: Root_MtrunA17Chr2g0293571

10. glucose-6-phosphate dehydrogenase
   Root_GLC-6-P[H] + Root_NADP[H] -> Root_PROTON[H] + Root_NADPH[H] + Root_D-6-P-GLUCONO-DELTA-LACTONE[H]  (H)
   Genes: Root_MtrunA17Chr6g0458971 or Root_MtrunA17Chr4g0044781 or Root_MtrunA17Chr7g0228591 or Root_MtrunA17Chr8g0356771 or Root_MtrunA17Chr7g0271531 or Root_MtrunA17Chr8g0341321 or Root_MtrunA17Chr7g0222441 or Root_MtrunA17Chr8g0358431

11. 6-phosphogluconolactonase
   Root_WATER[H] + Root_D-6-P-GLUCONO-DELTA-LACTONE[H] -> Root_PROTON[H] + Root_CPD-2961[H]  (H)
   Genes: Root_MtrunA17Chr1g0158811 or Root_MtrunA17Chr1g0158821 or Root_MtrunA17Chr3g0127471

12. Phosphogluconate dehydrogenase (decarboxylating)
   Root_NADP[H] + Root_CPD-2961[H] -> Root_CARBON-DIOXIDE[H] + Root_NADPH[H] + Root_RIBULOSE-5P[H]  (H)
   Genes: Root_MtrunA17Chr8g0387771 or Root_MtrunA17Chr8g0347681 or Root_MtrunA17Chr7g0220581 or Root_MtrunA17Chr8g0380761 or Root_MtrunA17Chr6g0456081 or Root_MtrunA17Chr6g0456091

13. ribose-5-phosphate isomerase
   Root_RIBOSE-5P[H] <-> Root_RIBULOSE-5P[H]  (H)
   Genes: Root_MtrunA17Chr2g0293571

14. transaldolase
   Root_GAP[H] + Root_D-SEDOHEPTULOSE-7-P[H] <-> Root_FRUCTOSE-6P[H] + Root_ERYTHROSE-4P[H]  (H)
   Genes: Root_MtrunA17Chr8g0385641 or Root_MtrunA17Chr4g0056491 or Root_MtrunA17Chr7g0214741

15. ribose-5-phosphate isomerase
   NoduleI_RIBOSE-5P[C] <-> NoduleI_RIBULOSE-5P[C]  (C)
   Genes: NoduleI_MtrunA17Chr2g0293571

16. glucose-6-phosphate dehydrogenase
   NoduleI_GLC-6-P[H] + NoduleI_NADP[H] -> NoduleI_PROTON[H] + NoduleI_NADPH[H] + NoduleI_D-6-P-GLUCONO-DELTA-LACTONE[H]  (H)
   Genes: NoduleI_MtrunA17Chr7g0222441

17. 6-phosphogluconolactonase
   NoduleI_WATER[H] + NoduleI_D-6-P-GLUCONO-DELTA-LACTONE[H] -> NoduleI_PROTON[H] + NoduleI_CPD-2961[H]  (H)
   Genes: NoduleI_MtrunA17Chr3g0127471

18. Phosphogluconate dehydrogenase (decarboxylating)
   NoduleI_NADP[H] + NoduleI_CPD-2961[H] -> NoduleI_CARBON-DIOXIDE[H] + NoduleI_NADPH[H] + NoduleI_RIBULOSE-5P[H]  (H)
   Genes: NoduleI_MtrunA17Chr8g0387771 or NoduleI_MtrunA17Chr8g0347681 or NoduleI_MtrunA17Chr7g0220581

19. ribose-5-phosphate isomerase
   NoduleI_RIBOSE-5P[H] <-> NoduleI_RIBULOSE-5P[H]  (H)
   Genes: NoduleI_MtrunA17Chr2g0293571

20. transaldolase
   NoduleI_GAP[H] + NoduleI_D-SEDOHEPTULOSE-7-P[H] <-> NoduleI_FRUCTOSE-6P[H] + NoduleI_ERYTHROSE-4P[H]  (H)
   Genes: NoduleI_MtrunA17Chr7g0214741

21. ribose-5-phosphate isomerase
   NoduleIId_RIBOSE-5P[C] <-> NoduleIId_RIBULOSE-5P[C]  (C)
   Genes: NoduleIId_MtrunA17Chr2g0293571

22. glucose-6-phosphate dehydrogenase
   NoduleIId_GLC-6-P[H] + NoduleIId_NADP[H] -> NoduleIId_PROTON[H] + NoduleIId_NADPH[H] + NoduleIId_D-6-P-GLUCONO-DELTA-LACTONE[H]  (H)
   Genes: NoduleIId_MtrunA17Chr7g0222441

23. 6-phosphogluconolactonase
   NoduleIId_WATER[H] + NoduleIId_D-6-P-GLUCONO-DELTA-LACTONE[H] -> NoduleIId_PROTON[H] + NoduleIId_CPD-2961[H]  (H)
   Genes: NoduleIId_MtrunA17Chr3g0127471

24. Phosphogluconate dehydrogenase (decarboxylating)
   NoduleIId_NADP[H] + NoduleIId_CPD-2961[H] -> NoduleIId_CARBON-DIOXIDE[H] + NoduleIId_NADPH[H] + NoduleIId_RIBULOSE-5P[H]  (H)
   Genes: NoduleIId_MtrunA17Chr8g0387771 or NoduleIId_MtrunA17Chr7g0220581

25. ribose-5-phosphate isomerase
   NoduleIId_RIBOSE-5P[H] <-> NoduleIId_RIBULOSE-5P[H]  (H)
   Genes: NoduleIId_MtrunA17Chr2g0293571

26. transaldolase
   NoduleIId_GAP[H] + NoduleIId_D-SEDOHEPTULOSE-7-P[H] <-> NoduleIId_FRUCTOSE-6P[H] + NoduleIId_ERYTHROSE-4P[H]  (H)
   Genes: NoduleIId_MtrunA17Chr7g0214741

27. ribose-5-phosphate isomerase
   NoduleIIp_RIBOSE-5P[C] <-> NoduleIIp_RIBULOSE-5P[C]  (C)
   Genes: NoduleIIp_MtrunA17Chr2g0293571

28. ribose-5-phosphate isomerase
   NoduleIIp_RIBOSE-5P[H] <-> NoduleIIp_RIBULOSE-5P[H]  (H)
   Genes: NoduleIIp_MtrunA17Chr2g0293571

29. transaldolase
   NoduleIIp_GAP[H] + NoduleIIp_D-SEDOHEPTULOSE-7-P[H] <-> NoduleIIp_FRUCTOSE-6P[H] + NoduleIIp_ERYTHROSE-4P[H]  (H)
   Genes: NoduleIIp_MtrunA17Chr7g0214741

30. ribose-5-phosphate isomerase
   NoduleIZ_RIBOSE-5P[C] <-> NoduleIZ_RIBULOSE-5P[C]  (C)
   Genes: NoduleIZ_MtrunA17Chr2g0293571

31. ribose-5-phosphate isomerase
   NoduleIZ_RIBOSE-5P[H] <-> NoduleIZ_RIBULOSE-5P[H]  (H)
   Genes: NoduleIZ_MtrunA17Chr2g0293571

32. transaldolase
   NoduleIZ_GAP[H] + NoduleIZ_D-SEDOHEPTULOSE-7-P[H] <-> NoduleIZ_FRUCTOSE-6P[H] + NoduleIZ_ERYTHROSE-4P[H]  (H)
   Genes: NoduleIZ_MtrunA17Chr7g0214741

33. ribose-5-phosphate isomerase
   NoduleIII_RIBOSE-5P[C] <-> NoduleIII_RIBULOSE-5P[C]  (C)
   Genes: NoduleIII_MtrunA17Chr2g0293571

34. glucose-6-phosphate dehydrogenase
   NoduleIII_GLC-6-P[H] + NoduleIII_NADP[H] -> NoduleIII_PROTON[H] + NoduleIII_NADPH[H] + NoduleIII_D-6-P-GLUCONO-DELTA-LACTONE[H]  (H)
   Genes: NoduleIII_MtrunA17Chr7g0222441

35. 6-phosphogluconolactonase
   NoduleIII_WATER[H] + NoduleIII_D-6-P-GLUCONO-DELTA-LACTONE[H] -> NoduleIII_PROTON[H] + NoduleIII_CPD-2961[H]  (H)
   Genes: NoduleIII_MtrunA17Chr3g0127471

36. Phosphogluconate dehydrogenase (decarboxylating)
   NoduleIII_NADP[H] + NoduleIII_CPD-2961[H] -> NoduleIII_CARBON-DIOXIDE[H] + NoduleIII_NADPH[H] + NoduleIII_RIBULOSE-5P[H]  (H)
   Genes: NoduleIII_MtrunA17Chr8g0387771 or NoduleIII_MtrunA17Chr7g0220581

37. ribose-5-phosphate isomerase
   NoduleIII_RIBOSE-5P[H] <-> NoduleIII_RIBULOSE-5P[H]  (H)
   Genes: NoduleIII_MtrunA17Chr2g0293571

38. transaldolase
   NoduleIII_GAP[H] + NoduleIII_D-SEDOHEPTULOSE-7-P[H] <-> NoduleIII_FRUCTOSE-6P[H] + NoduleIII_ERYTHROSE-4P[H]  (H)
   Genes: NoduleIII_MtrunA17Chr7g0214741

Subsystem: pentose phosphate pathway